vl2_transposed_filled_constrained (YahyaFarooqi/AntiGEM): Folate Metabolism
Organism: Bacillus subtilis subsp. subtilis str. 168
8 reactions and 10 genes.
The model file names no subsystems; reactions are grouped by the subsystem or pathway that their identifiers have in BiGG, VMH, KEGG or MetaCyc, so a group may be only a fragment of its pathway.

1. Alkaline phosphatase  Dihydroneopterin (AKP1), EC 3.1.3.1
   2-Amino-4-hydroxy-6-(erythro-1,2,3-trihydroxypropyl)dihydropteridine triphosphate + 3 H2O => Dihydroneopterin + 2 H+ + 3 Phosphate  (cytosol)
   Genes: phoA or phoB

2. Glycolaldehyde dehydrogenase (GCALDD), EC 1.2.1.21
   Glycolaldehyde + H2O + NAD+ => Glycolate + 2 H+ + NADH  (cytosol)
   Genes: aldY or aldX or dhaS

3. 2-amino-4-hydroxy-6-hydroxymethyldihydropteridine diphosphokinase (HPPK)
   2 Amino 4 hydroxy 6 hydroxymethyl 7 8 dihydropteridine + ATP => 2 Amino 4 hydroxy 6 hydroxymethyl 7 8 dihydropteridine diphosphate + AMP + H+  (cytosol)
   Genes: folK

4. Dihydropteroate synthase (FOLD3), EC 2.5.1.15
   2 Amino 4 hydroxy 6 hydroxymethyl 7 8 dihydropteridine diphosphate + 4-Aminobenzoate => Dihydropteroate + Diphosphate  (cytosol)
   Genes: folP

5. Methylenetetrahydrofolate dehydrogenase (NADP) (MTHFD), EC 1.5.1.5
   5,10-Methylenetetrahydrofolate + NADP+ <=> 5,10-Methenyltetrahydrofolate + NADPH  (cytosol)
   Genes: folD

6. Methenyltetrahydrofolate cyclohydrolase (MTHFC), EC 3.5.4.9, 1.5.1.15
   H2O + 5,10-Methenyltetrahydrofolate <=> 10-Formyltetrahydrofolate + H+  (cytosol)
   Genes: folD

7. Formyltetrahydrofolate deformylase (FTHFD), EC 3.5.1.10
   10-Formyltetrahydrofolate + H2O => Formate + H+ + 5,6,7,8-Tetrahydrofolate  (cytosol)
   Genes: purU

8. 5 10 methylenetetrahydrofolatereductase  NADPH (MTHFR3), EC 1.5.1.20
   2 H+ + 5,10-Methylenetetrahydrofolate + NADPH => 5-Methyltetrahydrofolate + NADP+  (cytosol)
   Genes: samT